One subsystem of SRR9219825.asm1 (Gibbons-Lab/2021_microbiome_course_data), a genome-scale metabolic model of an organism or community that the file does not name: 17 reactions and 16 genes.
The model file names no subsystems; reactions are grouped by the subsystem or pathway that their identifiers have in BiGG, VMH, KEGG or MetaCyc, so a group may be only a fragment of its pathway.

reaction | equation | compartment | EC | gene rule | PMID
4-(cytidine 5'-diphospho)-2-C-methyl-D-erythritol kinase | 4-(cytidine 5'-diphospho)-2-C-methyl-D-erythritol + ATP → 2-phospho-4-(cytidine 5'-diphospho)-2-C-methyl-D-erythritol + ADP + H+ | cytosol | - | k141_61_6 | -
Dephospho-CoA kinase | ATP + Dephospho-CoA → ADP + Coenzyme A + H+ | cytosol | - | k141_20_334 | -
GTP cyclohydrolase II | GTP + 3 H2O → 2 5 Diamino 6 hydroxy 4 5 phosphoribosylamino pyrimidine + Formate + 2 H+ + Diphosphate | cytosol | - | - | -
ATP:GTP 3'-diphosphotransferase | ATP + GTP → AMP + Guanosine 3'-diphosphate 5'-triphosphate + H+ | cytosol | 2.7.6.5 | k141_51_36 or k141_51_66 | -
Hydroxymethylpyrimidine kinase (ATP) | 4-Amino-5-hydroxymethyl-2-methylpyrimidine + ATP → 4-Amino-2-methyl-5-phosphomethylpyrimidine + ADP + H+ | cytosol | - | k141_51_186 | -
Lipoate-ATP adenylate transferase | ATP + H+ + Lipoate → Lipoyl-AMP + Diphosphate | cytosol | - | k141_63_51 | -
NAD kinase | ATP + Nicotinamide adenine dinucleotide → ADP + Nicotinamide adenine dinucleotide phosphate + H+ | cytosol | - | k141_20_70 | -
Phosphopantothenate-cysteine ligase | D-4'-Phosphopantothenate + CTP + L-Cysteine → N-((R)-4-Phosphopantothenoyl)-L-cysteine + CMP + Diphosphate + H+ | cytosol | - | k141_20_560 | -
Pyridoxal kinase | ATP + Pyridoxal → ADP + Pyridoxal 5'-phosphate + H+ | cytosol | - | k141_51_186 | -
Riboflavin kinase | ATP + Riboflavin C17H20N4O6 → ADP + FMN C17H19N4O9P + H+ | cytosol | - | k141_66_206 | -
FMN adenylyltransferase | ATP + FMN C17H19N4O9P + H+ → Flavin adenine dinucleotide oxidized + Diphosphate | cytosol | - | k141_66_206 | -
Staphyloferrin A Mediated Iron Acquisition | Fe2+ + Staphyloferrin A ⇌ Iron bound extracellular staphyloferrin A | extracellular space | - | k141_20_338 | -
Staphyloferrin B Mediated Iron Acquisition | Fe2+ + Staphyloferrin B ⇌ Iron bound extracellular staphyloferrin B | extracellular space | - | k141_20_338 | -
Hydrogen peroxide reductase (thioredoxin) | Hydrogen peroxide + Reduced thioredoxin → 2 H2O + Oxidized thioredoxin | cytosol | 1.11.1.15, 1.11.1.16 | k141_20_81 or k141_21_31 or k141_63_60 or (k141_21_30 and k141_21_31) or (k141_21_31 and k141_63_60) | -
Glycine-cleavage complex | GcvH N6-(lipoyl)lysine + Glycine + H+ → CO2 + S-Aminomethyldihydrolipoylprotein (gcvH) | cytosol | - | k141_63_56 | -
Glycine cleavage complex | S-Aminomethyldihydrolipoylprotein (gcvH) + 5,6,7,8-Tetrahydrofolate → Dihydrolipolprotein (gcvH) + 5,10-Methylenetetrahydrofolate + Ammonium | cytosol | - | k141_63_56 | -
Glycine-cleavage complex | Dihydrolipolprotein (gcvH) + Nicotinamide adenine dinucleotide ⇌ GcvH N6-(lipoyl)lysine + H+ + Nicotinamide adenine dinucleotide - reduced | cytosol | - | k141_20_37 and k141_63_56 | -

Genes: k141_61_6, k141_20_334, k141_66_206, k141_63_56, k141_20_37, k141_51_36, k141_51_66, k141_51_186, k141_63_51, k141_20_70, k141_20_560, k141_20_338, k141_20_81, k141_21_31, k141_63_60, k141_21_30

Subsystem: Cofactor and Prosthetic Group Metabolism